Transport, extracellular in Cutibacterium acnes HL043PA2 (part 2 of 3)
Subsystem of AGORA2 Cutibacterium acnes HL043PA2, a genome-scale metabolic model of Cutibacterium acnes HL043PA2, version 2.01. It holds 461 reactions and 122 genes.

reaction | equation | compartment | EC | gene rule | PMID
L-cysteine reversible transport via proton symport | L-cysteine [extracellular space] + H+ [extracellular space] <=> L-cysteine [cytosol] + H+ [cytosol] | several | - | - | -
transport of D-Glucuronate Deaminated Amiodarone Glucuronide (M14) | Deaminated Amiodarone Glucuronide (M14) [extracellular space] => Deaminated Amiodarone Glucuronide (M14) [cytosol] | several | - | 765073.3.1220_58.peg | -
beta-glucuronidase reaction product export Deaminated Amiodarone (M5) | Deaminated Amiodarone (M5) [cytosol] => Deaminated Amiodarone (M5) [extracellular space] | several | - | - | -
D-Alanine Transport via Proton Symport | D-alanine [extracellular space] + H+ [extracellular space] <=> D-alanine [cytosol] + H+ [cytosol] | several | - | (HMPREF9571_RS05735 or HMPREF9571_RS00970 or HMPREF9571_RS00455 or HMPREF9571_RS05740) or ((HMPREF9571_RS05740 or HMPREF9571_RS00455 or HMPREF9571_RS00970 or HMPREF9571_RS05735) and unknown gene) | -
transport of D-Glucuronate Diclofenac Acyl Glucuronide | Diclofenac Acyl Glucuronide [extracellular space] => Diclofenac Acyl Glucuronide [cytosol] | several | - | 765073.3.1220_58.peg | -
beta-glucuronidase reaction product export Diclofenac | Diclofenac [cytosol] => Diclofenac [extracellular space] | several | - | - | -
transport of D-Glucuronate Di-N-Desethylamiodarone Glucuronide Conjugate (DDEA_Glc) | Di-N-Desethylamiodarone Glucuronide Conjugate (DDEA_Glc) [extracellular space] => Di-N-Desethylamiodarone Glucuronide Conjugate (DDEA_Glc) [cytosol] | several | - | 765073.3.1220_58.peg | -
beta-glucuronidase reaction product export Di-N-Desethylamiodarone (DDEA) | Di-N-Desethylamiodarone (DDEA) [cytosol] => Di-N-Desethylamiodarone (DDEA) [extracellular space] | several | - | - | -
transport of D-Glucuronate Desmethylastemozole Glucuronide | Desmethylastemozole Glucuronide [extracellular space] => Desmethylastemozole Glucuronide [cytosol] | several | - | 765073.3.1220_58.peg | -
beta-glucuronidase reaction product export Desmethylastemizole | Desmethylastemizole [cytosol] => Desmethylastemizole [extracellular space] | several | - | - | -
Gemcitabine (2,2-difluorodeoxycytidine) Purine nucleoside ABC transporter | ATP [cytosol] + Gemcitabine [extracellular space] + H2O [cytosol] => ADP [cytosol] + Gemcitabine [cytosol] + H+ [cytosol] + phosphate [cytosol] | several | - | - | -
2,2-Difluorodeoxyuridine export | 2,2-Difluorodeoxyuridine [cytosol] => 2,2-Difluorodeoxyuridine [extracellular space] | several | - | - | -
transport of D-Glucuronate Digoxin 16-Glucuronide | Digoxin 16-Glucuronide [extracellular space] => Digoxin 16-Glucuronide [cytosol] | several | - | 765073.3.1220_58.peg | -
beta-glucuronidase reaction product export Digoxin | Digoxin [cytosol] => Digoxin [extracellular space] | several | - | - | -
transport of D-Glucuronate Deleobuvir Glucuronide | Deleobuvir Glucuronide [extracellular space] => Deleobuvir Glucuronide [cytosol] | several | - | 765073.3.1220_58.peg | -
beta-glucuronidase reaction product export Deleobuvir | Deleobuvir [cytosol] => Deleobuvir [extracellular space] | several | - | - | -
beta-glucuronidase reaction product export 5-O-Desmethyl Donepezil | 5-O-Desmethyl Donepezil [cytosol] => 5-O-Desmethyl Donepezil [extracellular space] | several | - | - | -
beta-glucuronidase reaction product export 6-O-Desmethyldonepezil | 6-O-Desmethyldonepezil [cytosol] => 6-O-Desmethyldonepezil [extracellular space] | several | - | - | -
transport of D-Glucuronate Donepezil Metabolite M11 | Donepezil Metabolite M11 [extracellular space] => Donepezil Metabolite M11 [cytosol] | several | - | 765073.3.1220_58.peg | -
transport of D-Glucuronate Donepezil Metabolite M12 | Donepezil Metabolite M12 [extracellular space] => Donepezil Metabolite M12 [cytosol] | several | - | 765073.3.1220_58.peg | -
transport of D-Glucuronate Donepezil Metabolite M13 | Donepezil Metabolite M13 [extracellular space] => Donepezil Metabolite M13 [cytosol] | several | - | 765073.3.1220_58.peg | -
transport of D-Glucuronate Donepezil Metabolite M14 | Donepezil Metabolite M14 [extracellular space] => Donepezil Metabolite M14 [cytosol] | several | - | 765073.3.1220_58.peg | -
beta-glucuronidase reaction product export Donepezil Metabolite M9 | Donepezil Metabolite M9 [cytosol] => Donepezil Metabolite M9 [extracellular space] | several | - | - | -
transport of D-Glucuronate Etravarine Dihydroxylated Glucuronide | Etravarine Dihydroxylated Glucuronide [extracellular space] => Etravarine Dihydroxylated Glucuronide [cytosol] | several | - | 765073.3.1220_58.peg | -
beta-glucuronidase reaction product export Etravarine Dihydroxylated (M4  M5  M6) | Etravarine Dihydroxylated (M4, M5, M6) [cytosol] => Etravarine Dihydroxylated (M4, M5, M6) [extracellular space] | several | - | - | -
transport of D-Glucuronate Dihydroxyvoriconazole Glucuronide | Dihydroxyvoriconazole Glucuronide [extracellular space] => Dihydroxyvoriconazole Glucuronide [cytosol] | several | - | 765073.3.1220_58.peg | -
beta-glucuronidase reaction product export Dihydroxyvoriconazole | Dihydroxyvoriconazole [cytosol] => Dihydroxyvoriconazole [extracellular space] | several | - | - | -
Deoxyribose transport via ABC system | ATP [cytosol] + 2-deoxy-D-ribose [extracellular space] + H2O [cytosol] => ADP [cytosol] + 2-deoxy-D-ribose [cytosol] + H+ [cytosol] + phosphate [cytosol] | several | - | HMPREF9571_RS06145 and HMPREF9571_RS06160 and HMPREF9571_RS06140 and HMPREF9571_RS06150 | -
d_Serine transport via proton symport | H+ [extracellular space] + D-serine [extracellular space] <=> H+ [cytosol] + D-serine [cytosol] | several | - | HMPREF9571_RS00970 or HMPREF9571_RS05735 or HMPREF9571_RS05740 or HMPREF9571_RS00455 | -
transport of D-Glucuronate Dextrorphan O-Glucuronide | Dextrorphan O-Glucuronide [extracellular space] => Dextrorphan O-Glucuronide [cytosol] | several | - | 765073.3.1220_58.peg | -
beta-glucuronidase reaction product export Dextrorphan | Dextrorphan [cytosol] => Dextrorphan [extracellular space] | several | - | - | -
D-Lactate Transport via Proton Symport | H+ [extracellular space] + D-lactate [extracellular space] <=> H+ [cytosol] + D-lactate [cytosol] | several | - | - | -
transport of D-Glucuronate Efavirenz Glucuronide | Efavirenz Glucuronide [extracellular space] => Efavirenz Glucuronide [cytosol] | several | - | 765073.3.1220_58.peg | -
beta-glucuronidase reaction product export Efavirenz | Efavirenz [cytosol] => Efavirenz [extracellular space] | several | - | - | -
transport of D-Glucuronate Eltrombopag Glucuronide (M2) | Eltrombopag Glucuronide (M2) [extracellular space] => Eltrombopag Glucuronide (M2) [cytosol] | several | - | 765073.3.1220_58.peg | -
transport of D-Glucuronate Eltrombopag M3 (Glucuronide Conjugate) | Eltrombopag M3 (Glucuronide Conjugate) [extracellular space] => Eltrombopag M3 (Glucuronide Conjugate) [cytosol] | several | - | 765073.3.1220_58.peg | -
transport of D-Glucuronate Eltrombopag M4 (Glucuronide Conjugate) | Eltrombopag M4 (Glucuronide Conjugate) [extracellular space] => Eltrombopag M4 (Glucuronide Conjugate) [cytosol] | several | - | 765073.3.1220_58.peg | -
beta-glucuronidase reaction product export Eltrombopag | Eltrombopag [cytosol] => Eltrombopag [extracellular space] | several | - | - | -
beta-glucuronidase reaction product export estradiol | Estradiol c [cytosol] => Estradiol c [extracellular space] | several | - | - | -
Transport of estradiol-17-glucuronide | 17beta-estradiol 3-glucosiduronic acid [extracellular space] => 17beta-estradiol 3-glucosiduronic acid [cytosol] | several | - | 765073.3.1220_58.peg | -
beta-glucuronidase reaction product export estriol | Estriol c [cytosol] => Estriol c [extracellular space] | several | - | - | -
beta-glucuronidase reaction product export estrone | Estrone cytosol [cytosol] => Estrone cytosol [extracellular space] | several | - | - | -
Transport of Estrone-3-glucuronide | estrone 3-glucosiduronic acid [extracellular space] => estrone 3-glucosiduronic acid [cytosol] | several | - | 765073.3.1220_58.peg | -
transport of D-Glucuronate Ezetimibe Glucuronide | Ezetimibe Glucuronide [extracellular space] => Ezetimibe Glucuronide [cytosol] | several | - | 765073.3.1220_58.peg | -
beta-glucuronidase reaction product export Ezetimibe | Ezetimibe [cytosol] => Ezetimibe [extracellular space] | several | - | - | -
iron (II) transport via ABC system | ATP [cytosol] + Fe2+ [extracellular space] + H2O [cytosol] => ADP [cytosol] + Fe2+ [cytosol] + H+ [cytosol] + phosphate [cytosol] | several | - | HMPREF9571_RS08310 | -
iron (III) transport via ABC system | ATP [cytosol] + Fe3+ [extracellular space] + H2O [cytosol] => ADP [cytosol] + Fe3+ [cytosol] + H+ [cytosol] + phosphate [cytosol] | several | 3.6.3.30 | - | -
iron (III) dicitrate transport via ABC system | ATP [cytosol] + 2 Citrate [extracellular space] + Fe3+ [extracellular space] + H2O [cytosol] => ADP [cytosol] + 2 Citrate [cytosol] + Fe3+ [cytosol] + H+ [cytosol] + phosphate [cytosol] | several | - | HMPREF9571_RS02685 or HMPREF9571_RS08730 | -
formate transport via diffusion | Formate [extracellular space] <=> Formate [cytosol] | several | - | - | -
D-fructose transport via PEP:Pyr PTS | D-Fructose [extracellular space] + Phosphoenolpyruvate [cytosol] => D-Fructose 1-phosphate [cytosol] + Pyruvate [cytosol] | several | - | HMPREF9571_RS06805 and HMPREF9571_RS10120 and unknown gene and (HMPREF9571_RS08080 or HMPREF9571_RS06805) and HMPREF9571_RS06805 | -
transport of D-Glucuronate fluvstatin-glucuronide | fluvstatin-glucuronide [extracellular space] => fluvstatin-glucuronide [cytosol] | several | - | 765073.3.1220_58.peg | -
transport of D-Glucuronate des-isopropyl-dihydro-fluvastatin-tetranor-glucuronide | des-isopropyl-dihydro-fluvastatin-tetranor-glucuronide [extracellular space] => des-isopropyl-dihydro-fluvastatin-tetranor-glucuronide [cytosol] | several | - | 765073.3.1220_58.peg | -
beta-glucuronidase reaction product export des-isopropyl-dihydro-fluvastatin-tetranor | des-isopropyl-dihydro-fluvastatin-tetranor [cytosol] => des-isopropyl-dihydro-fluvastatin-tetranor [extracellular space] | several | - | - | -
beta-glucuronidase reaction product export fluvastatin | fluvastatin [cytosol] => fluvastatin [extracellular space] | several | - | - | -
Galactitol transport via PEP:Pyr PTS | galactitol [extracellular space] + Phosphoenolpyruvate [cytosol] => Galactitol 1-phosphate [cytosol] + Pyruvate [cytosol] | several | - | HMPREF9571_RS10120 and (HMPREF9571_RS10045 or HMPREF9571_RS10095) and (HMPREF9571_RS12695 or HMPREF9571_RS12690) and unknown gene and HMPREF9571_RS10050 | -
D-galactose transport via ABC system | ATP [cytosol] + D-Galactose [extracellular space] + H2O [cytosol] => ADP [cytosol] + D-Galactose [cytosol] + H+ [cytosol] + phosphate [cytosol] | several | 3.6.3.17 | - | -
Galactose Transport (Uniport) | D-Galactose [extracellular space] <=> D-Galactose [cytosol] | several | - | - | -
D-Galactose Transport via Proton Symport | D-Galactose [extracellular space] + 2 H+ [extracellular space] => D-Galactose [cytosol] + 2 H+ [cytosol] | several | - | HMPREF9571_RS05330 | -
D-glucosamine transport via PEP:Pyr PTS | D-Glucosamine [extracellular space] + Phosphoenolpyruvate [cytosol] => D-Glucosamine 6-phosphate [cytosol] + Pyruvate [cytosol] | several | - | HMPREF9571_RS10120 and unknown gene | -
Glycoaldehydye reversible transport | glycolaldehyde [extracellular space] <=> glycolaldehyde [cytosol] | several | - | - | -
transport of D-Glucuronate glucuronide-conjugate of 3-methoxy-acetaminophen | glucuronide-conjugate of 3-methoxy-acetaminophen [extracellular space] => glucuronide-conjugate of 3-methoxy-acetaminophen [cytosol] | several | - | 765073.3.1220_58.peg | -
glucuronate transport in via proton symport | D-glucuronate [extracellular space] + H+ [extracellular space] <=> D-glucuronate [cytosol] + H+ [cytosol] | several | - | - | -
D-glucose transport via PEP:Pyr PTS | D-glucose [extracellular space] + Phosphoenolpyruvate [cytosol] => D-Glucose 6-phosphate [cytosol] + Pyruvate [cytosol] | several | - | (unknown gene and HMPREF9571_RS10375 and unknown genes and HMPREF9571_RS10375 and unknown gene and HMPREF9571_RS10120) | -
D-glucose transport in via proton symport | D-glucose [extracellular space] + H+ [extracellular space] => D-glucose [cytosol] + H+ [cytosol] | several | - | HMPREF9571_RS05330 | -
transport of D-Glucuronate Galantamine Glucuronide | Galantamine Glucuronide [extracellular space] => Galantamine Glucuronide [cytosol] | several | - | 765073.3.1220_58.peg | -
beta-glucuronidase reaction product export Galantamine | Galantamine [cytosol] => Galantamine [extracellular space] | several | - | - | -
Glycyl-L-asparagine transport via ABC system | ATP [cytosol] + Glycyl-L-asparagine [extracellular space] + H2O [cytosol] => ADP [cytosol] + Glycyl-L-asparagine [cytosol] + H+ [cytosol] + phosphate [cytosol] | several | - | HMPREF9571_RS11155 or (HMPREF9571_RS05630 or HMPREF9571_RS11150) or HMPREF9571_RS01720 or HMPREF9571_RS11135 | -
Glycyl-L-aspartate transport via ABC system | ATP [cytosol] + Glycyl-L-aspartate [extracellular space] + H2O [cytosol] => ADP [cytosol] + Glycyl-L-aspartate [cytosol] + H+ [cytosol] + phosphate [cytosol] | several | - | HMPREF9571_RS11155 or (HMPREF9571_RS11150 or HMPREF9571_RS05630) or HMPREF9571_RS01720 or HMPREF9571_RS11135 | -
Glycine betaine transport via ABC system | ATP [cytosol] + glycine betaine [extracellular space] + H2O [cytosol] => ADP [cytosol] + glycine betaine [cytosol] + H+ [cytosol] + phosphate [cytosol] | several | - | (HMPREF9571_RS01640 or HMPREF9571_RS09880) or HMPREF9571_RS09895 or HMPREF9571_RS09890 | -
sn-Glycerol 3-phosphate transport via ABC system | ATP [cytosol] + Glycerol 3-phosphate [extracellular space] + H2O [cytosol] => ADP [cytosol] + Glycerol 3-phosphate [cytosol] + H+ [cytosol] + phosphate [cytosol] | several | 3.6.3.20 | HMPREF9571_RS09935 | -
Gly-Cys ABC transporter | ATP [cytosol] + Gly-Cys [extracellular space] + H2O [cytosol] => ADP [cytosol] + Gly-Cys [cytosol] + H+ [cytosol] + phosphate [cytosol] | several | - | HMPREF9571_RS11155 or (HMPREF9571_RS05630 or HMPREF9571_RS11150) or HMPREF9571_RS01720 or HMPREF9571_RS11135 | -
Glycerol Transport via Channel | Glycerol [cytosol] <=> Glycerol [extracellular space] | several | - | HMPREF9571_RS05840 | -
Glycyl-L-glutamine transport via ABC system | ATP [cytosol] + Glycyl-L-glutamine [extracellular space] + H2O [cytosol] => ADP [cytosol] + Glycyl-L-glutamine [cytosol] + H+ [cytosol] + phosphate [cytosol] | several | - | HMPREF9571_RS11155 or (HMPREF9571_RS11150 or HMPREF9571_RS05630) or HMPREF9571_RS01720 or HMPREF9571_RS11135 | -
Glycyl-L-glutamate transport via ABC system | ATP [cytosol] + Glycyl-L-glutamate [extracellular space] + H2O [cytosol] => ADP [cytosol] + Glycyl-L-glutamate [cytosol] + H+ [cytosol] + phosphate [cytosol] | several | - | HMPREF9571_RS11155 or (HMPREF9571_RS11150 or HMPREF9571_RS05630) or HMPREF9571_RS01720 or HMPREF9571_RS11135 | -
Transport of Glycylleucine by the Apical Pept1 Amino Acid Transporters | Glycylleucine [extracellular space] + H+ [extracellular space] => Glycylleucine [cytosol] + H+ [cytosol] | several | - | HMPREF9571_RS11155 or (HMPREF9571_RS11150 or HMPREF9571_RS05630) or HMPREF9571_RS01720 or HMPREF9571_RS11135 | -
Glycyl-L-methionine transport via ABC system | ATP [cytosol] + Glycyl-L-methionine [extracellular space] + H2O [cytosol] => ADP [cytosol] + Glycyl-L-methionine [cytosol] + H+ [cytosol] + phosphate [cytosol] | several | - | HMPREF9571_RS11155 or (HMPREF9571_RS11150 or HMPREF9571_RS05630) or HMPREF9571_RS01720 or HMPREF9571_RS11135 | -
Glycyl-L-phenylalanine transport via ABC system | ATP [cytosol] + Glycylphenylalanine [extracellular space] + H2O [cytosol] => ADP [cytosol] + Glycylphenylalanine [cytosol] + H+ [cytosol] + phosphate [cytosol] | several | - | HMPREF9571_RS11155 or (HMPREF9571_RS05630 or HMPREF9571_RS11150) or HMPREF9571_RS01720 or HMPREF9571_RS11135 | -
Glycyl-L-proline transport via ABC system | ATP [cytosol] + Glycylproline [extracellular space] + H2O [cytosol] => ADP [cytosol] + Glycylproline [cytosol] + H+ [cytosol] + phosphate [cytosol] | several | - | HMPREF9571_RS11155 or (HMPREF9571_RS11150 or HMPREF9571_RS05630) or HMPREF9571_RS01720 or HMPREF9571_RS11135 | -
Glycyl-L-tyrosine transport via ABC system | ATP [cytosol] + Glycyl-L-tyrosine [extracellular space] + H2O [cytosol] => ADP [cytosol] + Glycyl-L-tyrosine [cytosol] + H+ [cytosol] + phosphate [cytosol] | several | - | HMPREF9571_RS11155 or (HMPREF9571_RS05630 or HMPREF9571_RS11150) or HMPREF9571_RS01720 or HMPREF9571_RS11135 | -
Glycine Reversible Transport via Proton Symport | Glycine [extracellular space] + H+ [extracellular space] <=> Glycine [cytosol] + H+ [cytosol] | several | - | 765073.3.1269_7.peg or 765073.3.1270_7.peg or 765073.3.2280_7.peg or 765073.3.2395_7.peg | -
transport of D-Glucuronate Gemfibrozil 1-O-Beta-Glucuronide | Gemfibrozil 1-O-Beta-Glucuronide [extracellular space] => Gemfibrozil 1-O-Beta-Glucuronide [cytosol] | several | - | 765073.3.1220_58.peg | -
transport of D-Glucuronate M3 Glucuronide | M3 Glucuronide [extracellular space] => M3 Glucuronide [cytosol] | several | - | 765073.3.1220_58.peg | -
beta-glucuronidase reaction product export Gemfibrozil M3 (Benzoic Acid Metabolite) | Gemfibrozil M3 (Benzoic Acid Metabolite) [cytosol] => Gemfibrozil M3 (Benzoic Acid Metabolite) [extracellular space] | several | - | - | -
transport of D-Glucuronate M2 Glucuronide | M2 Glucuronide [extracellular space] => M2 Glucuronide [cytosol] | several | - | 765073.3.1220_58.peg | -
beta-glucuronidase reaction product export Gemfibrozil M2 (Benzyl Alcohol Metabolite) | Gemfibrozil M2 (Benzyl Alcohol Metabolite) [cytosol] => Gemfibrozil M2 (Benzyl Alcohol Metabolite) [extracellular space] | several | - | - | -
transport of D-Glucuronate M1 Glucuronide | M1 Glucuronide [extracellular space] => M1 Glucuronide [cytosol] | several | - | 765073.3.1220_58.peg | -
beta-glucuronidase reaction product export Gemfibrozil M1 (4-Ring Hydroxylated Metabolite) | Gemfibrozil M1 (4-Ring Hydroxylated Metabolite) [cytosol] => Gemfibrozil M1 (4-Ring Hydroxylated Metabolite) [extracellular space] | several | - | - | -
beta-glucuronidase reaction product export Gemfibrozil | Gemfibrozil [cytosol] => Gemfibrozil [extracellular space] | several | - | - | -
transport of D-Glucuronate glucuronide-thiomethyl-acetaminophen conjugate | glucuronide-thiomethyl-acetaminophen conjugate [extracellular space] => glucuronide-thiomethyl-acetaminophen conjugate [cytosol] | several | - | 765073.3.1220_58.peg | -
H2O Transport via Diffusion | H2O [extracellular space] <=> H2O [cytosol] | several | - | - | -
Heme transport via ABC system | ATP [cytosol] + H2O [cytosol] + Protoheme [extracellular space] => ADP [cytosol] + H+ [cytosol] + Protoheme [cytosol] + phosphate [cytosol] | several | 3.6.3.41 | - | -
Mercury (Hg+2) ABC transporter | ATP [cytosol] + H2O [cytosol] + Hg2+ [cytosol] => ADP [cytosol] + H+ [cytosol] + Hg2+ [extracellular space] + phosphate [cytosol] | several | - | HMPREF9571_RS08125 or HMPREF9571_RS02850 | -
Hydroxymethylpyrimidine transport via ABC | 4-Amino-5-hydroxymethyl-2-methylpyrimidine [extracellular space] + ATP [cytosol] + H2O [cytosol] => 4-Amino-5-hydroxymethyl-2-methylpyrimidine [cytosol] + ADP [cytosol] + H+ [cytosol] + phosphate [cytosol] | several | - | 765073.3.113_29_28.peg or 765073.3.113_29_28.peg | -
transport of D-Glucuronate Hesperetin 3 7-Diglucuronide | Hesperetin 3,7-Diglucuronide [extracellular space] => Hesperetin 3,7-Diglucuronide [cytosol] | several | - | 765073.3.1220_58.peg | -
transport of D-Glucuronate Hesperetin 3-O-Glucuronide 7-Sulfate | Hesperetin 3-O-Glucuronide 7-Sulfate [extracellular space] => Hesperetin 3-O-Glucuronide 7-Sulfate [cytosol] | several | - | 765073.3.1220_58.peg | -
beta-glucuronidase reaction product export Hesperetin 3-O-Sulfate | Hesperetin 3-O-Sulfate [cytosol] => Hesperetin 3-O-Sulfate [extracellular space] | several | - | - | -
transport of D-Glucuronate Hesperetin 7-O-Glucuronide 3-Sulfate | Hesperetin 7-O-Glucuronide 3-Sulfate [extracellular space] => Hesperetin 7-O-Glucuronide 3-Sulfate [cytosol] | several | - | 765073.3.1220_58.peg | -
beta-glucuronidase reaction product export Hesperetin 7-O-Sulfate | Hesperetin 7-O-Sulfate [cytosol] => Hesperetin 7-O-Sulfate [extracellular space] | several | - | - | -
beta-glucuronidase reaction product export Hesperetin | Hesperetin [cytosol] => Hesperetin [extracellular space] | several | - | - | -
Hypoxanthine Transport | Hypoxanthine [extracellular space] <=> Hypoxanthine [cytosol] | several | - | HMPREF9571_RS09540 | -
transport of D-Glucuronate ibuprofen acyl glucuronide | ibuprofen acyl glucuronide [extracellular space] => ibuprofen acyl glucuronide [cytosol] | several | - | 765073.3.1220_58.peg | -
beta-glucuronidase reaction product export ibuprofen-S | ibuprofen-S [cytosol] => ibuprofen-S [extracellular space] | several | - | - | -
L-isoleucine reversible transport via proton symport | H+ [extracellular space] + L-isoleucine [extracellular space] <=> H+ [cytosol] + L-isoleucine [cytosol] | several | - | HMPREF9571_RS07770 | -
Transport of L-Isoleucine  via Sodium Symport | L-isoleucine [extracellular space] + Sodium [extracellular space] => L-isoleucine [cytosol] + Sodium [cytosol] | several | - | 765073.3.824_27.peg | -
transport of D-Glucuronate Indomethacin Glucuronide | Indomethacin Glucuronide [extracellular space] => Indomethacin Glucuronide [cytosol] | several | - | 765073.3.1220_58.peg | -
beta-glucuronidase reaction product export Indomethacin | Indomethacin [cytosol] => Indomethacin [extracellular space] | several | - | - | -
Indole transport via proton symport, reversible | H+ [extracellular space] + Indole [extracellular space] <=> H+ [cytosol] + Indole [cytosol] | several | - | - | -
Transport of Inositol via Proton Symport | H+ [extracellular space] + myo-inositol [extracellular space] <=> H+ [cytosol] + myo-inositol [cytosol] | several | 2.6.1.42 | HMPREF9571_RS09610 | -
transport of D-Glucuronate Indanyl Glucuronide M1 | Indanyl Glucuronide M1 [extracellular space] => Indanyl Glucuronide M1 [cytosol] | several | - | 765073.3.1220_58.peg | -
beta-glucuronidase reaction product export Indinavir | Indinavir [cytosol] => Indinavir [extracellular space] | several | - | - | -
transport of D-Glucuronate Isosorbide 5-Mononitrate 2-Beta-D-Glucuronide | Isosorbide 5-Mononitrate 2-Beta-D-Glucuronide [extracellular space] => Isosorbide 5-Mononitrate 2-Beta-D-Glucuronide [cytosol] | several | - | 765073.3.1220_58.peg | -
beta-glucuronidase reaction product export Isosorbide 5-Mononitrate | Isosorbide 5-Mononitrate [cytosol] => Isosorbide 5-Mononitrate [extracellular space] | several | - | - | -
transport of D-Glucuronate Ketoprofen Glucuronide | Ketoprofen Glucuronide [extracellular space] => Ketoprofen Glucuronide [cytosol] | several | - | 765073.3.1220_58.peg | -
beta-glucuronidase reaction product export Ketoprofen (2-(3-Benzoylphenyl)Propionic Acid) | Ketoprofen (2-(3-Benzoylphenyl)Propionic Acid) [cytosol] => Ketoprofen (2-(3-Benzoylphenyl)Propionic Acid) [extracellular space] | several | - | - | -
Lactulose transport via proton symport | H+ [extracellular space] + Lactulose [extracellular space] <=> H+ [cytosol] + Lactulose [cytosol] | several | - | - | -
L-leucine reversible transport via proton symport | H+ [extracellular space] + L-leucine [extracellular space] <=> H+ [cytosol] + L-leucine [cytosol] | several | - | HMPREF9571_RS07770 | -
Transport of L-Leucine via Sodium Symport | L-leucine [extracellular space] + Sodium [extracellular space] => L-leucine [cytosol] + Sodium [cytosol] | several | - | 765073.3.824_27.peg | -
beta-glucuronidase reaction product export Losartan-E3174/ losartan-M6 | Losartan-E3174/ losartan-M6 [cytosol] => Losartan-E3174/ losartan-M6 [extracellular space] | several | - | - | -
transport of D-Glucuronate Losartan-N1-glucuronide | Losartan-N1-glucuronide [extracellular space] => Losartan-N1-glucuronide [cytosol] | several | - | 765073.3.1220_58.peg | -
transport of D-Glucuronate Losartan-M4 (glucuronide derivative) | Losartan-M4 (glucuronide derivative) [extracellular space] => Losartan-M4 (glucuronide derivative) [cytosol] | several | - | 765073.3.1220_58.peg | -
transport of D-Glucuronate Losartan-N2-glucuronide / Losartan-M7 | Losartan-N2-glucuronide / Losartan-M7 [extracellular space] => Losartan-N2-glucuronide / Losartan-M7 [cytosol] | several | - | 765073.3.1220_58.peg | -
beta-glucuronidase reaction product export Losartan | Losartan [cytosol] => Losartan [extracellular space] | several | - | - | -
L-Lactate Reversible Transport via Proton Symport | H+ [extracellular space] + L-lactate [extracellular space] <=> H+ [cytosol] + L-lactate [cytosol] | several | - | HMPREF9571_RS10980 | -
maltohexaose transport via ABC system | ATP [cytosol] + H2O [cytosol] + Maltohexaose [extracellular space] => ADP [cytosol] + H+ [cytosol] + Maltohexaose [cytosol] + phosphate [cytosol] | several | - | (HMPREF9571_RS02150 or HMPREF9571_RS01285) or (HMPREF9571_RS01280 or HMPREF9571_RS02140 or HMPREF9571_RS09910 or HMPREF9571_RS02145) or (HMPREF9571_RS02155 or HMPREF9571_RS01290) | -
Maltotriose transport via ABC system | ATP [cytosol] + H2O [cytosol] + maltotriose [extracellular space] => ADP [cytosol] + H+ [cytosol] + maltotriose [cytosol] + phosphate [cytosol] | several | 3.6.3 | unknown gene and (HMPREF9571_RS02145 or HMPREF9571_RS02140 or HMPREF9571_RS01280 or HMPREF9571_RS09910) and (HMPREF9571_RS02150 or HMPREF9571_RS01285) and (HMPREF9571_RS01290 or HMPREF9571_RS02155) | -
maltose transport via ABC system | ATP [cytosol] + H2O [cytosol] + Maltose [extracellular space] => ADP [cytosol] + H+ [cytosol] + Maltose [cytosol] + phosphate [cytosol] | several | 3.6.3.19 | (HMPREF9571_RS01290 or HMPREF9571_RS02155) and (HMPREF9571_RS02150 or HMPREF9571_RS01285) and (HMPREF9571_RS09910 or HMPREF9571_RS02140 or HMPREF9571_RS01280 or HMPREF9571_RS02145) | -
maltose transport via PEP:Pyr PTS | Maltose [extracellular space] + Phosphoenolpyruvate [cytosol] => Maltose 6-phosphate [cytosol] + Pyruvate [cytosol] | several | - | unknown genes and HMPREF9571_RS10120 and unknown gene | -
mannose transport via ABC transporter | ATP [cytosol] + H2O [cytosol] + D-Mannose [extracellular space] => ADP [cytosol] + H+ [cytosol] + D-Mannose [cytosol] + phosphate [cytosol] | several | - | - | -
D-mannose transport via PEP:Pyr PTS | D-Mannose [extracellular space] + Phosphoenolpyruvate [cytosol] => D-Mannose 6-phosphate [cytosol] + Pyruvate [cytosol] | several | - | HMPREF9571_RS08085 and HMPREF9571_RS08085 and HMPREF9571_RS10120 and HMPREF9571_RS08085 and unknown gene | -
transport of D-Glucuronate Midazolam-glucuronide | Midazolam-Glucuronide [extracellular space] => Midazolam-Glucuronide [cytosol] | several | - | 765073.3.1220_58.peg | -
transport of D-Glucuronate Midazolam Glucuronide | Midazolam Glucuronide [extracellular space] => Midazolam Glucuronide [cytosol] | several | - | 765073.3.1220_58.peg | -
beta-glucuronidase reaction product export Midazolam | Midazolam [cytosol] => Midazolam [extracellular space] | several | - | - | -
L-methionyl-L-alanine transport via ABC system | ATP [cytosol] + H2O [cytosol] + L-methionyl-L-alanine [extracellular space] => ADP [cytosol] + H+ [cytosol] + L-methionyl-L-alanine [cytosol] + phosphate [cytosol] | several | - | HMPREF9571_RS11155 or (HMPREF9571_RS05630 or HMPREF9571_RS11150) or HMPREF9571_RS01720 or HMPREF9571_RS11135 | -
D-methionine transport via ABC system | ATP [cytosol] + H2O [cytosol] + D-Methionine [extracellular space] => ADP [cytosol] + H+ [cytosol] + D-Methionine [cytosol] + phosphate [cytosol] | several | - | unknown gene and HMPREF9571_RS08685 and (WP_002515988.1 or HMPREF9571_RS08675) | -
L-methionine S-oxide transport via ABC system | ATP [cytosol] + H2O [cytosol] + L-Methionine Sulfoxide [extracellular space] => ADP [cytosol] + H+ [cytosol] + L-Methionine Sulfoxide [cytosol] + phosphate [cytosol] | several | - | unknown gene and HMPREF9571_RS08685 and (HMPREF9571_RS08675 or WP_002515988.1) | -
L-methionine R-oxide transport via ABC system | ATP [cytosol] + H2O [cytosol] + L-methionine-R-sulfoxide [extracellular space] => ADP [cytosol] + H+ [cytosol] + L-methionine-R-sulfoxide [cytosol] + phosphate [cytosol] | several | - | unknown gene and HMPREF9571_RS08685 and (WP_002515988.1 or HMPREF9571_RS08675) | -
L-methionine transport via ABC system | ATP [cytosol] + H2O [cytosol] + L-methionine [extracellular space] => ADP [cytosol] + H+ [cytosol] + L-methionine [cytosol] + phosphate [cytosol] | several | - | 765073.3.621_24.peg or 765073.3.622_23.peg or 765073.3.623_25.peg | -
transport of D-Glucuronate Misonidazole Glucuronide | Misonidazole Glucuronide [extracellular space] => Misonidazole Glucuronide [cytosol] | several | - | 765073.3.1220_58.peg | -
beta-glucuronidase reaction product export Misonidazole | Misonidazole [cytosol] => Misonidazole [extracellular space] | several | - | - | -
Menaquinone Secretion/ Uptake (Menaquinone 8) | Menaquinone 8 [cytosol] <=> Menaquinone 8 [extracellular space] | several | - | - | -
mannitol transport via PEP:Pyr PTS | D-Mannitol [extracellular space] + Phosphoenolpyruvate [cytosol] => D-Mannitol 1-phosphate [cytosol] + Pyruvate [cytosol] | several | - | HMPREF9571_RS10120 and (HMPREF9571_RS03880 or HMPREF9571_RS03885) and unknown gene and (HMPREF9571_RS03885 or HMPREF9571_RS03880) and unknown gene | -
manganese transport in via proton symport | H+ [extracellular space] + Mn2+ [extracellular space] => H+ [cytosol] + Mn2+ [cytosol] | several | - | HMPREF9571_RS07750 | -
transport of D-Glucuronate Morphine 3-Glucuronide | Morphine 3-Glucuronide [extracellular space] => Morphine 3-Glucuronide [cytosol] | several | - | 765073.3.1220_58.peg | -
transport of D-Glucuronate Morphine 6-Glucuronide | Morphine 6-Glucuronide [extracellular space] => Morphine 6-Glucuronide [cytosol] | several | - | 765073.3.1220_58.peg | -
beta-glucuronidase reaction product export Morphine | Morphine [cytosol] => Morphine [extracellular space] | several | - | - | -
transport of D-Glucuronate Metronidazole Beta-D-Glucuronide | Metronidazole Beta-D-Glucuronide [extracellular space] => Metronidazole Beta-D-Glucuronide [cytosol] | several | - | 765073.3.1220_58.peg | -
beta-glucuronidase reaction product export Metronidazole | Metronidazole [cytosol] => Metronidazole [extracellular space] | several | - | - | -
Nicotinic acid transport by proton symport reversible | H+ [cytosol] + Nicotinate [cytosol] <=> H+ [extracellular space] + Nicotinate [extracellular space] | several | - | - | -